One subsystem of AGORA2 Escherichia coli KTE123, a genome-scale metabolic model of Escherichia coli KTE123, version 2.01: 3 reactions and 1 gene.

- 3-Fluorocyclohexadiene-cis,cis-1,2-diol-1-carboxylate + Nicotinamide adenine dinucleotide → 3-Fluorocatechol + Carbon dioxide + Nicotinamide adenine dinucleotide - reduced in the cytosol. 3-fluorocyclohexadiene-cis,cis-1,2-diol-1-carboxylate:NAD+oxidoreductase (decarboxylating), encoded by WP_000347625.1.
- 4-Fluorocyclohexadiene-cis,cis-1,2-diol-1-carboxylate + Nicotinamide adenine dinucleotide ⇌ 4-Fluorocatechol + Carbon dioxide + Nicotinamide adenine dinucleotide - reduced in the cytosol. 4-fluorocyclohexadiene-cis,cis-1,2-diol-1-carboxylate:NAD+oxidoreductase (decarboxylating), encoded by WP_000347625.1.
- 5-Fluorocyclohexadiene-cis,cis-1,2-diol-1-carboxylate + Nicotinamide adenine dinucleotide ⇌ 4-Fluorocatechol + Carbon dioxide + Nicotinamide adenine dinucleotide - reduced in the cytosol. 5-Fluorocyclohexadiene-cis,cis-1,2-diol-1-carboxylate:NAD+oxidoreductase (decarboxylating), encoded by WP_000347625.1.

Subsystem: Fluorobenzoate degradation